Path2Models BMID000000141742: Fatty acid biosynthesis
Organism: Escherichia coli O157:H7 (strain EC4115 / EHEC)
44 reactions and 17 genes.
The model assigns no subsystems; reactions are grouped by the KEGG pathway of their KEGG reaction, so a group may be only a fragment of its pathway. Arrows are two-way because the pipeline did not curate directions.

1. R07765, EC 1.3.1.93
   H(+) + NADH(2-) + (2E)-Octadecenoyl-[acp] <=> Octadecanoyl-[acyl-carrier protein] + NAD(+)  (intracellular)
   Genes: ECH74115_1925
   KEGG R07765

2. Hexadecanoyl-[acyl-carrier protein]:malonyl-CoA C-acyltransferase(decarboxylating, oxoacyl- and enoyl-reducing), EC 1.3.1.9, 2.3.1.86
   H(+) + NADH(2-) + trans-Hexadec-2-enoyl-[acp] <=> NAD(+) + palmitoyl-[acyl-carrier protein]  (intracellular)
   Genes: ECH74115_1925
   KEGG R04969

3. R07762, EC 2.3.1.179, 2.3.1.199, 2.3.1.41
   CO(2) + 3-Oxostearoyl-[acp] + holo-[acyl-carrier protein] <=> carboxyacetyl-[acyl-carrier protein] + palmitoyl-[acyl-carrier protein]  (intracellular)
   Genes: ECH74115_1474 or ECH74115_4814 or ECH74115_3464 or ECH74115_4811
   KEGG R07762

4. Hexadecanoyl-[acyl-carrier protein:malonyl-CoA C-acyltransferase(decarboxylating, oxoacyl- and enoyl-reducing and thioester-hydrolysing), EC 1.3.1.10, 2.3.1.85
   H(+) + trans-Hexadec-2-enoyl-[acp] + NADPH <=> NADP(+) + palmitoyl-[acyl-carrier protein]  (intracellular)
   Genes: ECH74115_1925
   KEGG R04970

5. R07763, EC 1.1.1.100
   H(+) + 3-Oxostearoyl-[acp] + NADPH <=> 3-Hydroxyoctadecanoyl-[acp] + NADP(+)  (intracellular)
   Genes: ECH74115_1472 or ECH74115_4813
   KEGG R07763

6. R07764, EC 4.2.1.134
   H2O + (2E)-Octadecenoyl-[acp] <=> 3-Hydroxyoctadecanoyl-[acp]  (intracellular)
   Genes: ECH74115_0190
   KEGG R07764

7. (3R)-3-Hydroxypalmitoyl-[acyl-carrier-protein]:NADP+ oxidoreductase, EC 1.1.1.100, 2.3.1.85, 2.3.1.86
   H(+) + 3-oxopalmitoyl-[acyl-carrier protein] + NADPH <=> (3R)-3-Hydroxypalmitoyl-[acyl-carrier protein] + NADP(+)  (intracellular)
   Genes: ECH74115_1472 or ECH74115_4813
   KEGG R04543

8. (3R)-3-Hydroxypalmitoyl-[acyl-carrier-protein] hydro-lyase, EC 2.3.1.85, 2.3.1.86, 4.2.1.59, 4.2.1.61
   H2O + trans-Hexadec-2-enoyl-[acp] <=> (3R)-3-Hydroxypalmitoyl-[acyl-carrier protein]  (intracellular)
   Genes: ECH74115_0190 or ECH74115_1118
   KEGG R04544

9. (3R)-3-Hydroxytetradecanoyl-[acyl-carrier-protein]:NADP+ oxidoreductase, EC 1.1.1.100, 2.3.1.85, 2.3.1.86
   H(+) + 3-Oxotetradecanoyl-[acp] + NADPH <=> (3R)-3-Hydroxytetradecanoyl-[acyl-carrier protein] + NADP(+)  (intracellular)
   Genes: ECH74115_1472 or ECH74115_4813
   KEGG R04566

10. (3R)-3-Hydroxypalmitoyl-[acyl-carrier-protein] hydro-lyase, EC 2.3.1.85, 2.3.1.86, 4.2.1.59, 4.2.1.61
   H2O + trans-Tetradec-2-enoyl-[acp] <=> (3R)-3-Hydroxytetradecanoyl-[acyl-carrier protein]  (intracellular)
   Genes: ECH74115_0190 or ECH74115_1118
   KEGG R04568

11. (3R)-3-Hydroxydodecanoyl-[acyl-carrier-protein]:NADP+ oxidoreductase, EC 1.1.1.100, 2.3.1.85, 2.3.1.86
   H(+) + 3-Oxododecanoyl-[acp] + NADPH <=> (R)-3-Hydroxydodecanoyl-[acp] + NADP(+)  (intracellular)
   Genes: ECH74115_1472 or ECH74115_4813
   KEGG R04964

12. (3R)-3-Hydroxybutanoyl-[acyl-carrier-protein] hydro-lyase, EC 2.3.1.85, 2.3.1.86, 4.2.1.58, 4.2.1.59, 4.2.1.60, 4.2.1.61
   H2O + trans-Dodec-2-enoyl-[acp] <=> (R)-3-Hydroxydodecanoyl-[acp]  (intracellular)
   Genes: ECH74115_0190 or ECH74115_1118
   KEGG R04965

13. (3R)-3-Hydroxydecanoyl-[acyl-carrier-protein]:NADP+ oxidoreductase, EC 1.1.1.100, 2.3.1.85, 2.3.1.86
   H(+) + 3-Oxodecanoyl-[acp] + NADPH <=> (3R)-3-Hydroxydecanoyl-[acyl-carrier protein] + NADP(+)  (intracellular)
   Genes: ECH74115_1472 or ECH74115_4813
   KEGG R04534

14. (3R)-3-Hydroxybutanoyl-[acyl-carrier-protein] hydro-lyase, EC 2.3.1.85, 2.3.1.86, 4.2.1.58, 4.2.1.59, 4.2.1.60, 4.2.1.61
   H2O + trans-Dec-2-enoyl-[acp] <=> (3R)-3-Hydroxydecanoyl-[acyl-carrier protein]  (intracellular)
   Genes: ECH74115_0190 or ECH74115_1118
   KEGG R04535

15. (3R)-3-Hydroxyoctanoyl-[acyl-carrier-protein]:NADP+ oxidoreductase, EC 1.1.1.100, 2.3.1.85, 2.3.1.86
   H(+) + 3-Oxooctanoyl-[acp] + NADPH <=> (3R)-3-Hydroxyoctanoyl-[acyl-carrier protein] + NADP(+)  (intracellular)
   Genes: ECH74115_1472 or ECH74115_4813
   KEGG R04536

16. (3R)-3-Hydroxybutanoyl-[acyl-carrier-protein] hydro-lyase, EC 2.3.1.85, 2.3.1.86, 4.2.1.58, 4.2.1.59, 4.2.1.61
   H2O + trans-Oct-2-enoyl-[acp] <=> (3R)-3-Hydroxyoctanoyl-[acyl-carrier protein]  (intracellular)
   Genes: ECH74115_0190 or ECH74115_1118
   KEGG R04537

17. (3R)-3-Hydroxyhexanoyl-[acyl-carrier-protein]:NADP+ oxidoreductase, EC 1.1.1.100, 2.3.1.85, 2.3.1.86
   H(+) + 3-Oxohexanoyl-[acp] + NADPH <=> (R)-3-Hydroxyhexanoyl-[acp] + NADP(+)  (intracellular)
   Genes: ECH74115_1472 or ECH74115_4813
   KEGG R04953

18. (3R)-3-Hydroxybutanoyl-[acyl-carrier-protein] hydro-lyase, EC 2.3.1.85, 2.3.1.86, 4.2.1.58, 4.2.1.59
   H2O + trans-Hex-2-enoyl-[acp] <=> (R)-3-Hydroxyhexanoyl-[acp]  (intracellular)
   Genes: ECH74115_0190 or ECH74115_1118
   KEGG R04954

19. (3R)-3-Hydroxybutanoyl-[acyl-carrier protein]:NADP+ oxidoreductase, EC 1.1.1.100, 2.3.1.85, 2.3.1.86
   H(+) + acetoacetyl-[acyl-carrier protein] + NADPH <=> NADP(+) + (3R)-3-Hydroxybutanoyl-[acyl-carrier protein]  (intracellular)
   Genes: ECH74115_1472 or ECH74115_4813
   KEGG R04533

20. (3R)-3-Hydroxybutanoyl-[acyl-carrier-protein] hydro-lyase, EC 4.2.1.58, 4.2.1.59
   H2O + But-2-enoyl-[acyl-carrier protein] <=> (3R)-3-Hydroxybutanoyl-[acyl-carrier protein]  (intracellular)
   Genes: ECH74115_0190 or ECH74115_1118
   KEGG R04428

21. Tetradecanoyl-[acyl-carrier protein]:malonyl-CoA C-acyltransferase(decarboxylating, oxoacyl- and enoyl-reducing and thioester-hydrolysing), EC 1.3.1.10, 2.3.1.85
   H(+) + trans-Tetradec-2-enoyl-[acp] + NADPH <=> NADP(+) + myristoyl-[acyl-carrier protein]  (intracellular)
   Genes: ECH74115_1925
   KEGG R04967

22. Tetradecanoyl-[acyl-carrier protein]:malonyl-[acyl-carrier-protein] C-acyltransferase (decarboxylating), EC 2.3.1.179, 2.3.1.180, 2.3.1.41, 2.3.1.85, 2.3.1.86
   CO(2) + 3-oxopalmitoyl-[acyl-carrier protein] + holo-[acyl-carrier protein] <=> carboxyacetyl-[acyl-carrier protein] + myristoyl-[acyl-carrier protein]  (intracellular)
   Genes: ECH74115_1474 or ECH74115_4814 or ECH74115_3464 or ECH74115_4811
   KEGG R04968

23. Acyl-[acyl-carrier-protein]:malonyl-[acyl-carrier-protein] C-acyltransferase (decarboxylating), EC 2.3.1.179, 2.3.1.180, 2.3.1.41, 2.3.1.85, 2.3.1.86
   acetyl-[acyl-carrier protein] + carboxyacetyl-[acyl-carrier protein] <=> acetoacetyl-[acyl-carrier protein] + CO(2) + holo-[acyl-carrier protein]  (intracellular)
   Genes: ECH74115_1470 or ECH74115_3464 or ECH74115_4811 or ECH74115_1474 or ECH74115_4814
   KEGG R04355

24. acetyl-CoA:[acyl-carrier-protein] S-acetyltransferase, EC 2.3.1.179, 2.3.1.180, 2.3.1.38, 2.3.1.41, 2.3.1.85, 2.3.1.86
   CoA + acetyl-[acyl-carrier protein] <=> acetyl-CoA(4-) + holo-[acyl-carrier protein]  (intracellular)
   Genes: ECH74115_1470
   KEGG R01624

25. dodecanoyl-[acyl-carrier-protein]:malonyl-[acyl-carrier-protein] C-acyltransferase (decarboxylating), EC 2.3.1.179, 2.3.1.180, 2.3.1.41, 2.3.1.85, 2.3.1.86
   CO(2) + 3-Oxotetradecanoyl-[acp] + holo-[acyl-carrier protein] <=> carboxyacetyl-[acyl-carrier protein] + a dodecanoyl-[acp]  (intracellular)
   Genes: ECH74115_1474 or ECH74115_4814 or ECH74115_3464 or ECH74115_4811
   KEGG R04726

26. Dodecanoyl-[acyl-carrier protein]:malonyl-CoA C-acyltransferase(decarboxylating, oxoacyl- and enoyl-reducing), EC 1.3.1.9, 2.3.1.86
   H(+) + NADH(2-) + trans-Dodec-2-enoyl-[acp] <=> a dodecanoyl-[acp] + NAD(+)  (intracellular)
   Genes: ECH74115_1925
   KEGG R04724

27. Dodecanoyl-[acyl-carrier protein]: malonyl-CoA C-acyltransferase(decarboxylating, oxoacyl- and enoyl-reducing and thioester-hydrolysing), EC 1.3.1.10, 2.3.1.85
   H(+) + trans-Dodec-2-enoyl-[acp] + NADPH <=> NADP(+) + a dodecanoyl-[acp]  (intracellular)
   Genes: ECH74115_1925
   KEGG R04725

28. Dodecanoyl-[acyl-carrier-protein] hydrolase, EC 3.1.2.14, 3.1.2.21
   H2O + a dodecanoyl-[acp] <=> H(+) + laurate + holo-[acyl-carrier protein]  (intracellular)
   KEGG R04014

29. Decanoyl-[acyl-carrier protein]:malonyl-[acyl-carrier-protein] C-acyltransferase (decarboxylating), EC 2.3.1.179, 2.3.1.180, 2.3.1.41, 2.3.1.85, 2.3.1.86
   CO(2) + 3-Oxododecanoyl-[acp] + holo-[acyl-carrier protein] <=> decanoyl-[acyl-carrier protein] + carboxyacetyl-[acyl-carrier protein]  (intracellular)
   Genes: ECH74115_1474 or ECH74115_4814 or ECH74115_3464 or ECH74115_4811
   KEGG R04963

30. Decanoyl-[acyl-carrier protein]:malonyl-CoA C-acyltransferase(decarboxylating, oxoacyl- and enoyl-reducing), EC 1.3.1.9, 2.3.1.86
   H(+) + NADH(2-) + trans-Dec-2-enoyl-[acp] <=> decanoyl-[acyl-carrier protein] + NAD(+)  (intracellular)
   Genes: ECH74115_1925
   KEGG R04961

31. Decanoyl-[acyl-carrier protein]:malonyl-CoA C-acyltransferase(decarboxylating, oxoacyl- and enoyl-reducing and thioester-hydrolysing), EC 1.3.1.10, 2.3.1.85
   H(+) + trans-Dec-2-enoyl-[acp] + NADPH <=> decanoyl-[acyl-carrier protein] + NADP(+)  (intracellular)
   Genes: ECH74115_1925
   KEGG R04962

32. Octanoyl-[acyl-carrier protein]:malonyl-CoA C-acyltransferase(decarboxylating, oxoacyl- and enoyl-reducing and thioester-hydrolysing), EC 1.3.1.10, 2.3.1.85
   H(+) + trans-Oct-2-enoyl-[acp] + NADPH <=> NADP(+) + octanoyl-[acyl-carrier protein]  (intracellular)
   Genes: ECH74115_1925
   KEGG R04959

33. Hexanoyl-[acyl-carrier protein]:oxoacyl- and enoyl-reducing and thioester-hydrolysing), EC 1.3.1.10, 2.3.1.85
   H(+) + trans-Hex-2-enoyl-[acp] + NADPH <=> Hexanoyl-[acp] + NADP(+)  (intracellular)
   Genes: ECH74115_1925
   KEGG R04956

34. hexanoyl-[acyl-carrier protein]:malonyl-[acyl-carrier-protein] C-acyltransferase (decarboxylating), EC 2.3.1.179, 2.3.1.180, 2.3.1.41, 2.3.1.85, 2.3.1.86
   CO(2) + 3-Oxooctanoyl-[acp] + holo-[acyl-carrier protein] <=> carboxyacetyl-[acyl-carrier protein] + Hexanoyl-[acp]  (intracellular)
   Genes: ECH74115_1474 or ECH74115_4814 or ECH74115_3464 or ECH74115_4811
   KEGG R04957

35. Hexanoyl-[acyl-carrier protein]:malonyl-CoA C-acyltransferase(decarboxylating, oxoacyl- and enoyl-reducing), EC 1.3.1.9, 2.3.1.86
   H(+) + NADH(2-) + trans-Hex-2-enoyl-[acp] <=> Hexanoyl-[acp] + NAD(+)  (intracellular)
   Genes: ECH74115_1925
   KEGG R04955

36. Tetradecanoyl-[acyl-carrier protein]:malonyl-CoA C-acyltransferase(decarboxylating, oxoacyl- and enoyl-reducing), EC 1.3.1.9, 2.3.1.86
   H(+) + NADH(2-) + trans-Tetradec-2-enoyl-[acp] <=> myristoyl-[acyl-carrier protein] + NAD(+)  (intracellular)
   Genes: ECH74115_1925
   KEGG R04966

37. Octanoyl-[acyl-carrier protein]:malonyl-CoA C-acyltransferase(decarboxylating, oxoacyl- and enoyl-reducing), EC 1.3.1.9, 2.3.1.86
   H(+) + NADH(2-) + trans-Oct-2-enoyl-[acp] <=> NAD(+) + octanoyl-[acyl-carrier protein]  (intracellular)
   Genes: ECH74115_1925
   KEGG R04958

38. Butyryl-[acyl-carrier protein]:malonyl-CoA C-acyltransferase(decarboxylating, oxoacyl- and enoyl-reducing), EC 1.3.1.9, 2.3.1.86
   H(+) + NADH(2-) + But-2-enoyl-[acyl-carrier protein] <=> Butyryl-[acp] + NAD(+)  (intracellular)
   Genes: ECH74115_1925
   KEGG R04429

39. butyryl-[acyl-carrier protein]:malonyl-[acyl-carrier-protein] C-acyltransferase (decarboxylating), EC 2.3.1.179, 2.3.1.180, 2.3.1.41, 2.3.1.85, 2.3.1.86
   CO(2) + 3-Oxohexanoyl-[acp] + holo-[acyl-carrier protein] <=> carboxyacetyl-[acyl-carrier protein] + Butyryl-[acp]  (intracellular)
   Genes: ECH74115_1474 or ECH74115_4814 or ECH74115_3464 or ECH74115_4811
   KEGG R04952

40. Butyryl-[acyl-carrier protein]:malonyl-CoA C-acyltransferase(decarboxylating, oxoacyl- and enoyl-reducing and thioester-hydrolysing), EC 1.3.1.10
   H(+) + But-2-enoyl-[acyl-carrier protein] + NADPH <=> Butyryl-[acp] + NADP(+)  (intracellular)
   Genes: ECH74115_1925
   KEGG R04430

41. Octanoyl-[acyl-carrier protein]:malonyl-[acyl-carrier-protein] C-acyltransferase (decarboxylating), EC 2.3.1.179, 2.3.1.180, 2.3.1.41, 2.3.1.85, 2.3.1.86
   CO(2) + 3-Oxodecanoyl-[acp] + holo-[acyl-carrier protein] <=> carboxyacetyl-[acyl-carrier protein] + octanoyl-[acyl-carrier protein]  (intracellular)
   Genes: ECH74115_1474 or ECH74115_4814 or ECH74115_3464 or ECH74115_4811
   KEGG R04960

42. Malonyl-CoA:[acyl-carrier-protein] S-malonyltransferase, EC 2.3.1.0, 2.3.1.39, 2.3.1.85, 2.3.1.86
   CoA + carboxyacetyl-[acyl-carrier protein] <=> malonyl-CoA(5-) + holo-[acyl-carrier protein]  (intracellular)
   Genes: ECH74115_1296 or ECH74115_1471
   KEGG R01626

43. Acetyl-CoA:carbon-dioxide ligase (ADP-forming), EC 6.4.1.2
   H(+) + malonyl-CoA(5-) + ADP + phosphate <=> acetyl-CoA(4-) + ATP + bicarbonate  (intracellular)
   Genes: ECH74115_0195 or ECH74115_3456 or ECH74115_4572 or ECH74115_4573
   KEGG R00742

44. Palmitate:CoA ligase (AMP-forming), EC 6.2.1.12, 6.2.1.3
   diphosphate(3-) + AMP + palmitoyl-CoA <=> palmitate + CoA + ATP  (intracellular)
   Genes: ECH74115_2532
   KEGG R01280